A KEGG organism pathway
Organism: Aeribacillus composti (Prokaryotes > Bacteria > Bacilli > Aeribacillus) (part 1 of 2)
Derived from the reference map by orthology, which does not show that the pathway is active here.

## Reaction sequence 1
(1) GTP => 2,5-Diamino-6-(5-phospho-D-ribosylamino)pyrimidin-4(3H)-one. GTP + 4 H2O <=> Formate + 2,5-Diamino-6-(5-phospho-D-ribosylamino)pyrimidin-4(3H)-one + 2 Orthophosphate (R00425, EC 3.5.4.25). Catalysed by 3,4-dihydroxy 2-butanone 4-phosphate synthase / GTP cyclohydrolase II: RI196_12005.
(2) 2,5-Diamino-6-(5-phospho-D-ribosylamino)pyrimidin-4(3H)-one => 5-Amino-6-(5'-phosphoribosylamino)uracil. 2,5-Diamino-6-(5-phospho-D-ribosylamino)pyrimidin-4(3H)-one + H2O <=> 5-Amino-6-(5'-phosphoribosylamino)uracil + Ammonia (R03459, EC 3.5.4.26). Catalysed by diaminohydroxyphosphoribosylaminopyrimidine deaminase / 5-amino-6-(5-phosphoribosylamino)uracil reductase: ribD (RI196_12015).
(3) 5-Amino-6-(5'-phosphoribosylamino)uracil => 5-Amino-6-(5'-phospho-D-ribitylamino)uracil. 5-Amino-6-(5'-phospho-D-ribitylamino)uracil + NADP+ <=> 5-Amino-6-(5'-phosphoribosylamino)uracil + NADPH + H+ (R03458, EC 1.1.1.193). Catalysed by diaminohydroxyphosphoribosylaminopyrimidine deaminase / 5-amino-6-(5-phosphoribosylamino)uracil reductase: ribD.
(4) 5-Amino-6-(5'-phospho-D-ribitylamino)uracil => 5-Amino-6-(1-D-ribitylamino)uracil. 5-Amino-6-(5'-phospho-D-ribitylamino)uracil + H2O <=> 5-Amino-6-(1-D-ribitylamino)uracil + Orthophosphate (R07280, EC 3.1.3.104). Catalysed by 5-amino-6-(5-phospho-D-ribitylamino)uracil phosphatase: RI196_05340.
(5) New starting compound: D-Ribulose 5-phosphate => L-3,4-Dihydroxybutan-2-one 4-phosphate. D-Ribulose 5-phosphate <=> L-3,4-Dihydroxybutan-2-one 4-phosphate + Formate (R07281, EC 4.1.99.12). Catalysed by 3,4-dihydroxy 2-butanone 4-phosphate synthase / GTP cyclohydrolase II: RI196_12005.
(6) 5-Amino-6-(1-D-ribitylamino)uracil + L-3,4-Dihydroxybutan-2-one 4-phosphate => 6,7-Dimethyl-8-(D-ribityl)lumazine. 5-Amino-6-(1-D-ribitylamino)uracil + L-3,4-Dihydroxybutan-2-one 4-phosphate <=> 6,7-Dimethyl-8-(D-ribityl)lumazine + 2 H2O + Orthophosphate (R04457, EC 2.5.1.78). Catalysed by 6,7-dimethyl-8-ribityllumazine synthase: ribE (RI196_12000).
(7) 6,7-Dimethyl-8-(D-ribityl)lumazine => Riboflavin. 2 6,7-Dimethyl-8-(D-ribityl)lumazine <=> Riboflavin + 5-Amino-6-(1-D-ribitylamino)uracil (R00066, EC 2.5.1.9). Catalysed by riboflavin synthase: ribE (RI196_12010).
(8) Riboflavin => FMN. ATP + Riboflavin <=> ADP + FMN (R00549, EC 2.7.1.26). Catalysed by riboflavin kinase / FMN adenylyltransferase: RI196_07880, ribF (RI196_10515), RI196_16885.
(9) FMN => FAD. ATP + FMN <=> Diphosphate + FAD (R00161, EC 2.7.7.2). Catalysed by riboflavin kinase / FMN adenylyltransferase: RI196_07880, ribF, RI196_16885.

## Reaction sequence 2
(1) L-Glutamyl-tRNA(Glu) => (S)-4-Amino-5-oxopentanoate. L-Glutamyl-tRNA(Glu) + NADPH + H+ <=> (S)-4-Amino-5-oxopentanoate + tRNA(Glu) + NADP+ (R04109, EC 1.2.1.70). Catalysed by glutamyl-tRNA reductase: hemA (RI196_13505).
(2) (S)-4-Amino-5-oxopentanoate => 5-Aminolevulinate. 5-Aminolevulinate <=> (S)-4-Amino-5-oxopentanoate (R02272, EC 5.4.3.8). Catalysed by glutamate-1-semialdehyde 2,1-aminomutase: hemL (RI196_13480), RI196_15095.
(3) 5-Aminolevulinate => Porphobilinogen. 2 5-Aminolevulinate <=> Porphobilinogen + 2 H2O (R00036, EC 4.2.1.24). Catalysed by porphobilinogen synthase: hemB (RI196_13485).
(4) Porphobilinogen => Hydroxymethylbilane. 4 Porphobilinogen + H2O <=> Hydroxymethylbilane + 4 Ammonia (R00084, EC 2.5.1.61). Catalysed by hydroxymethylbilane synthase: hemC (RI196_13495).
(5) Hydroxymethylbilane => Uroporphyrinogen III. Hydroxymethylbilane <=> Uroporphyrinogen III + H2O (R03165, EC 4.2.1.75). Catalysed by uroporphyrinogen-III synthase: RI196_13490, RI196_16105.
(6) Uroporphyrinogen III => Coproporphyrinogen III. Uroporphyrinogen III <=> Coproporphyrinogen III + 4 CO2 (R03197, EC 4.1.1.37). Catalysed by uroporphyrinogen decarboxylase: hemE (RI196_14335).
(7) Coproporphyrinogen III => Coproporphyrin III. Coproporphyrinogen III + 3 Oxygen <=> Coproporphyrin III + 3 Hydrogen peroxide (R04178, EC 1.3.3.15). Catalysed by protoporphyrinogen/coproporphyrinogen III oxidase: hemY (RI196_14325).
(8) Coproporphyrin III => Fe-coproporphyrin III. Fe-coproporphyrin III + 2 H+ <=> Coproporphyrin III + Fe2+ (R11329, EC 4.99.1.9). Catalysed by protoporphyrin/coproporphyrin ferrochelatase: hemH (RI196_14330).
(9) Fe-coproporphyrin III => Heme. Fe-coproporphyrin III + 2 Hydrogen peroxide <=> Heme + 2 CO2 + 4 H2O (R11522, EC 1.3.98.5). Catalysed by hydrogen peroxide-dependent heme synthase: hemQ (RI196_17750).

## Reaction sequence 3
(1) Sulfur-carrier protein => Adenylyl-[sulfur-carrier protein]. Sulfur-carrier protein + ATP <=> Adenylyl-[sulfur-carrier protein] + Diphosphate (R07459, EC 2.7.7.73). Catalysed by sulfur carrier protein ThiS adenylyltransferase: RI196_05560.
(2) Adenylyl-[sulfur-carrier protein] => Thiocarboxy-[sulfur-carrier protein]. [Enzyme]-S-sulfanylcysteine + Adenylyl-[sulfur-carrier protein] + Reduced acceptor <=> AMP + Thiocarboxy-[sulfur-carrier protein] + [Enzyme]-cysteine + Acceptor (R07461, EC 2.8.1.4). Catalysed by tRNA uracil 4-sulfurtransferase: thiI (RI196_14000).
(3) New starting compound: Glycine => Iminoglycine. Glycine + Oxygen <=> Iminoglycine + Hydrogen peroxide (R07463, EC 1.4.3.19). Catalysed by glycine oxidase: thiO (RI196_05545).
(4) 1-Deoxy-D-xylulose 5-phosphate + Iminoglycine + Thiocarboxy-[sulfur-carrier protein] => 2-[(2R,5Z)-2-Carboxy-4-methylthiazol-5(2H)-ylidene]ethyl phosphate. 1-Deoxy-D-xylulose 5-phosphate + Iminoglycine + Thiocarboxy-[sulfur-carrier protein] <=> 2-[(2R,5Z)-2-Carboxy-4-methylthiazol-5(2H)-ylidene]ethyl phosphate + Sulfur-carrier protein + 2 H2O (R10247, EC 2.8.1.10). Catalysed by thiazole synthase: RI196_05555.
(5) 2-[(2R,5Z)-2-Carboxy-4-methylthiazol-5(2H)-ylidene]ethyl phosphate <=> 2-(2-Carboxy-4-methylthiazol-5-yl)ethyl phosphate (R09977, EC 5.3.99.10). Catalysed by thiazole tautomerase (transcriptional regulator TenI): tenI (RI196_05540).
(6) New starting compound: Aminoimidazole ribotide => 4-Amino-2-methyl-5-(phosphooxymethyl)pyrimidine. Aminoimidazole ribotide + S-Adenosyl-L-methionine <=> 4-Amino-2-methyl-5-(phosphooxymethyl)pyrimidine + 5'-Deoxyadenosine + L-Methionine + Formate + CO (R03472, EC 4.1.99.17). Catalysed by phosphomethylpyrimidine synthase: thiC (RI196_12910).
(7) 4-Amino-2-methyl-5-(phosphooxymethyl)pyrimidine => 4-Amino-5-hydroxymethyl-2-methylpyrimidine diphosphate. ATP + 4-Amino-2-methyl-5-(phosphooxymethyl)pyrimidine <=> ADP + 4-Amino-5-hydroxymethyl-2-methylpyrimidine diphosphate (R04509, EC 2.7.4.7). Catalysed by hydroxymethylpyrimidine/phosphomethylpyrimidine kinase: thiD (RI196_05565).
(8) 4-Amino-5-hydroxymethyl-2-methylpyrimidine diphosphate + 2-(2-Carboxy-4-methylthiazol-5-yl)ethyl phosphate => Thiamin monophosphate. 4-Amino-5-hydroxymethyl-2-methylpyrimidine diphosphate + 2-(2-Carboxy-4-methylthiazol-5-yl)ethyl phosphate <=> Thiamin monophosphate + Diphosphate + CO2 (R10712, EC 2.5.1.3). Catalysed by thiamine-phosphate pyrophosphorylase: thiE (RI196_17885).
(9) Thiamin monophosphate => Thiamin diphosphate. ATP + Thiamin monophosphate <=> ADP + Thiamin diphosphate (R00617, EC 2.7.4.16). Catalysed by thiamine-monophosphate kinase: thiL (RI196_02050).

## Reaction sequence 4
(1) L-Glutamyl-tRNA(Glu) => (S)-4-Amino-5-oxopentanoate. Reaction R04109 (hemA), as in step 1 of reaction sequence 2.
(2) (S)-4-Amino-5-oxopentanoate => 5-Aminolevulinate. Reaction R02272 (hemL, RI196_15095), as in step 2 of reaction sequence 2.
(3) 5-Aminolevulinate => Porphobilinogen. Reaction R00036 (hemB), as in step 3 of reaction sequence 2.
(4) Porphobilinogen => Hydroxymethylbilane. Reaction R00084 (hemC), as in step 4 of reaction sequence 2.
(5) Hydroxymethylbilane => Uroporphyrinogen III. Reaction R03165 (RI196_13490, RI196_16105), as in step 5 of reaction sequence 2.
(6) Uroporphyrinogen III => Precorrin 2. 2 S-Adenosyl-L-methionine + Uroporphyrinogen III <=> 2 S-Adenosyl-L-homocysteine + Precorrin 2 (R03194, EC 2.1.1.107). Catalysed by uroporphyrin-III C-methyltransferase: cobA (RI196_11025).
(7) Precorrin 2 => Sirohydrochlorin. Precorrin 2 + NAD+ <=> Sirohydrochlorin + NADH + H+ (R03947, EC 1.3.1.76). Catalysed by precorrin-2 dehydrogenase: RI196_04915.
(8) Sirohydrochlorin => Siroheme. Siroheme + 2 H+ <=> Fe2+ + Sirohydrochlorin (R02864, EC 4.99.1.4). Catalysed by sirohydrochlorin ferrochelatase: RI196_11020.

## Reaction sequence 5
(1) UMP <=> UDP. ATP + UMP <=> ADP + UDP (R00158, EC 2.7.4.22). Catalysed by uridylate kinase: pyrH (RI196_10595).
(2) UDP <=> UTP. ATP + UDP <=> ADP + UTP (R00156, EC 2.7.4.6). Catalysed by nucleoside-diphosphate kinase: ndk (RI196_11710).
(3) UTP => CTP. ATP + UTP + Ammonia <=> ADP + Orthophosphate + CTP (R00571, EC 6.3.4.2). Catalysed by CTP synthase: RI196_17660. Alternatively: ATP + UTP + L-Glutamine + H2O <=> ADP + Orthophosphate + CTP + L-Glutamate (R00573, EC 6.3.4.2). Catalysed by CTP synthase: RI196_17660.
(4) CTP <=> CDP. ATP + CDP <=> ADP + CTP (R00570, EC 2.7.4.6). Catalysed by nucleoside-diphosphate kinase: ndk.

## Reaction sequence 6
(1) L-Aspartate => Iminoaspartate. L-Aspartate + Oxygen <=> Iminoaspartate + Hydrogen peroxide (R00481, EC 1.4.3.16). Catalysed by L-aspartate oxidase: nadB (RI196_13340).
(2) Iminoaspartate => Quinolinate. Quinolinate + 2 H2O + Orthophosphate <=> Iminoaspartate + Glycerone phosphate (R04292, EC 2.5.1.72). Catalysed by quinolinate synthase: nadA (RI196_13330).
(3) Quinolinate => Nicotinate D-ribonucleotide. Nicotinate D-ribonucleotide + Diphosphate + CO2 <=> Quinolinate + 5-Phospho-alpha-D-ribose 1-diphosphate (R03348, EC 2.4.2.19). Catalysed by nicotinate-nucleotide pyrophosphorylase (carboxylating): nadC (RI196_13335).
(4) Nicotinate D-ribonucleotide => Deamino-NAD+. ATP + Nicotinate D-ribonucleotide <=> Diphosphate + Deamino-NAD+ (R03005, EC 2.7.7.18). Catalysed by nicotinate-nucleotide adenylyltransferase: RI196_13060.
(5) Deamino-NAD+ => NAD+. ATP + Deamino-NAD+ + Ammonia <=> AMP + Diphosphate + NAD+ (R00189, EC 6.3.1.5). Catalysed by NAD+ synthase: nadE (RI196_13320).

## Reaction sequence 7
(1) L-Valine <=> 3-Methyl-2-oxobutanoic acid. L-Valine + 2-Oxoglutarate <=> 3-Methyl-2-oxobutanoic acid + L-Glutamate (R01214, EC 2.6.1.42). Catalysed by branched-chain amino acid aminotransferase: RI196_01850.
(2) 3-Methyl-2-oxobutanoic acid => 2-Dehydropantoate. 5,10-Methylenetetrahydrofolate + 3-Methyl-2-oxobutanoic acid + H2O <=> Tetrahydrofolate + 2-Dehydropantoate (R01226, EC 2.1.2.11). Catalysed by 3-methyl-2-oxobutanoate hydroxymethyltransferase: panB (RI196_11540).
(3) 2-Dehydropantoate => (R)-Pantoate. (R)-Pantoate + NADP+ <=> 2-Dehydropantoate + NADPH + H+ (R02472, EC 1.1.1.169). Catalysed by 2-dehydropantoate 2-reductase: RI196_08890, RI196_11270.
(4) New starting compound: L-Aspartate => beta-Alanine. L-Aspartate <=> beta-Alanine + CO2 (R00489, EC 4.1.1.11). Catalysed by aspartate 1-decarboxylase: panD (RI196_11530).
(5) (R)-Pantoate + beta-Alanine => Pantothenate. ATP + (R)-Pantoate + beta-Alanine <=> AMP + Diphosphate + Pantothenate (R02473, EC 6.3.2.1). Catalysed by pantoate--beta-alanine ligase: panC (RI196_11535).

## Reaction sequence 8
(1) Pantothenate => D-4'-Phosphopantothenate. ATP + Pantothenate <=> ADP + D-4'-Phosphopantothenate (R03018, EC 2.7.1.33). Catalysed by type III pantothenate kinase: RI196_00385; type II pantothenate kinase: coaW (RI196_13765).
(2) D-4'-Phosphopantothenate => (R)-4'-Phosphopantothenoyl-L-cysteine. CTP + D-4'-Phosphopantothenate + L-Cysteine <=> CMP + Diphosphate + (R)-4'-Phosphopantothenoyl-L-cysteine (R04231, EC 6.3.2.5). Catalysed by phosphopantothenoylcysteine decarboxylase / phosphopantothenate---cysteine ligase: coaBC (RI196_10985).
(3) (R)-4'-Phosphopantothenoyl-L-cysteine => Pantetheine 4'-phosphate. (R)-4'-Phosphopantothenoyl-L-cysteine <=> Pantetheine 4'-phosphate + CO2 (R03269, EC 4.1.1.36). Catalysed by phosphopantothenoylcysteine decarboxylase / phosphopantothenate---cysteine ligase: coaBC.
(4) Pantetheine 4'-phosphate => Dephospho-CoA. ATP + Pantetheine 4'-phosphate <=> Diphosphate + Dephospho-CoA (R03035, EC 2.7.7.3). Catalysed by pantetheine-phosphate adenylyltransferase: coaD (RI196_11315).
(5) Dephospho-CoA => CoA. ATP + Dephospho-CoA <=> ADP + CoA (R00130, EC 2.7.1.24). Catalysed by dephospho-CoA kinase: coaE (RI196_13805).

## Reaction sequence 9
(1) GTP => (8S)-3',8-Cyclo-7,8-dihydroguanosine 5'-triphosphate. GTP + S-Adenosyl-L-methionine + Reduced acceptor <=> (8S)-3',8-Cyclo-7,8-dihydroguanosine 5'-triphosphate + 5'-Deoxyadenosine + L-Methionine + Acceptor (R09394, EC 4.1.99.22). Catalysed by GTP 3',8-cyclase: moaA (RI196_02440), moaA (RI196_05700).
(2) (8S)-3',8-Cyclo-7,8-dihydroguanosine 5'-triphosphate => Precursor Z. (8S)-3',8-Cyclo-7,8-dihydroguanosine 5'-triphosphate + H2O <=> Precursor Z + Diphosphate (R11372, EC 4.6.1.17). Catalysed by cyclic pyranopterin monophosphate synthase: moaC (RI196_09380).
(3) Precursor Z => Molybdopterin. Precursor Z + 2 Thiocarboxy-[sulfur-carrier protein] <=> Molybdopterin + 2 Sulfur-carrier protein (R09395, EC 2.8.1.12). Catalysed by molybdopterin synthase catalytic subunit: RI196_09390.
(4) Molybdopterin => Adenylated molybdopterin. ATP + Molybdopterin <=> Diphosphate + Adenylated molybdopterin (R09726, EC 2.7.7.75). Catalysed by molybdopterin adenylyltransferase: RI196_09410.
(5) Adenylated molybdopterin => Molybdoenzyme molybdenum cofactor. Adenylated molybdopterin + Molybdate <=> Molybdoenzyme molybdenum cofactor + AMP + H2O (R09735, EC 2.10.1.1). Catalysed by molybdopterin molybdotransferase: RI196_02445, RI196_09400.

## Reaction sequence 10
(1) IMP => N6-(1,2-Dicarboxyethyl)-AMP. GTP + IMP + L-Aspartate <=> GDP + Orthophosphate + N6-(1,2-Dicarboxyethyl)-AMP (R01135, EC 6.3.4.4). Catalysed by adenylosuccinate synthase: RI196_18365.
(2) N6-(1,2-Dicarboxyethyl)-AMP => AMP. N6-(1,2-Dicarboxyethyl)-AMP <=> Fumarate + AMP (R01083, EC 4.3.2.2). Catalysed by adenylosuccinate lyase: purB (RI196_16750).
(3) AMP => ADP. ATP + AMP <=> 2 ADP (R00127, EC 2.7.4.3). Catalysed by adenylate kinase: RI196_00865.
(4) ADP => ATP. ATP + NDP <=> ADP + Nucleoside triphosphate (R00331, EC 2.7.4.6). Catalysed by nucleoside-diphosphate kinase: ndk.

## Reaction sequence 11
(1) Octanoyl-[acp] => [Glycine cleavage system H]-N6-octanoyl-L-lysine. Octanoyl-[acp] + Glycine cleavage system H <=> [Glycine cleavage system H]-N6-octanoyl-L-lysine + Acyl-carrier protein (R12428, EC 2.3.1.181). Catalysed by lipoyl(octanoyl) transferase: RI196_12525.
(2) [Glycine cleavage system H]-N6-octanoyl-L-lysine => Dihydrolipoylprotein. [Glycine cleavage system H]-N6-octanoyl-L-lysine + [Fe-S] cluster scaffold protein carrying a [4Fe-4S]2+ cluster + 2 S-Adenosyl-L-methionine + 2 Reduced [2Fe-2S] ferredoxin + 8 H+ <=> Dihydrolipoylprotein + [Fe-S] cluster scaffold protein + 2 Hydrogen sulfide + 4 Fe2+ + 2 L-Methionine + 2 5'-Deoxyadenosine + 2 Oxidized [2Fe-2S] ferredoxin (R12424, EC 2.8.1.8). Catalysed by lipoyl synthase: lipA (RI196_04325).
(3) Dihydrolipoylprotein => Enzyme N6-(dihydrolipoyl)lysine. Dihydrolipoylprotein + Lipoyl-carrier protein E2 <=> Glycine cleavage system H + Enzyme N6-(dihydrolipoyl)lysine (R12432, EC 2.3.1.204). Catalysed by lipoyl-[GcvH]:protein N-lipoyltransferase: RI196_17705.

## Reaction sequence 12
(1) L-Glutamate => L-Glutamyl-tRNA(Glu). tRNA(Glu) + L-Glutamate + ATP <=> L-Glutamyl-tRNA(Glu) + Diphosphate + AMP (R05578, EC 6.1.1.24). Catalysed by nondiscriminating glutamyl-tRNA synthetase: gltX (RI196_00645).
(2) L-Glutamyl-tRNA(Glu) => (S)-4-Amino-5-oxopentanoate. Reaction R04109 (hemA), as in step 1 of reaction sequence 2.
(3) (S)-4-Amino-5-oxopentanoate => 5-Aminolevulinate. Reaction R02272 (hemL, RI196_15095), as in step 2 of reaction sequence 2.
(4) 5-Aminolevulinate => Porphobilinogen. Reaction R00036 (hemB), as in step 3 of reaction sequence 2.
(5) Porphobilinogen => Hydroxymethylbilane. Reaction R00084 (hemC), as in step 4 of reaction sequence 2.
(6) Hydroxymethylbilane => Uroporphyrinogen III. Reaction R03165 (RI196_13490, RI196_16105), as in step 5 of reaction sequence 2.
(7) Uroporphyrinogen III => Coproporphyrinogen III. Reaction R03197 (hemE), as in step 6 of reaction sequence 2.
(8) Coproporphyrinogen III => Protoporphyrinogen IX. Coproporphyrinogen III + 2 S-Adenosyl-L-methionine <=> Protoporphyrinogen IX + 2 CO2 + 2 L-Methionine + 2 5'-Deoxyadenosine (R06895, EC 1.3.98.3). Catalysed by oxygen-independent coproporphyrinogen III oxidase: hemW (RI196_12985), RI196_14435.
(9) Protoporphyrinogen IX => Protoporphyrin. Protoporphyrinogen IX + 3 Oxygen <=> Protoporphyrin + 3 Hydrogen peroxide (R03222, EC 1.3.3.4). Catalysed by protoporphyrinogen/coproporphyrinogen III oxidase: hemY.
(10) Protoporphyrin => Heme. Protoporphyrin + Fe2+ <=> Heme + 2 H+ (R00310, EC 4.98.1.1). Catalysed by protoporphyrin/coproporphyrin ferrochelatase: hemH.

## Reaction sequence 13 (genes listed for only part of it)
(1) Cob(II)yrinate a,c diamide => Adenosyl cobyrinate a,c diamide. 2 ATP + 2 Cob(II)yrinate a,c diamide + [Reduced NADPH---hemoprotein reductase] <=> 2 Triphosphate + 2 Adenosyl cobyrinate a,c diamide + [Oxidized NADPH---hemoprotein reductase] (R12184, EC 2.5.1.17). Catalysed by cob(I)alamin adenosyltransferase: RI196_11930.
(2) Adenosyl cobyrinate a,c diamide => Adenosyl cobyrinate hexaamide. Adenosyl cobyrinate a,c diamide + 4 L-Glutamine + 4 ATP + 4 H2O <=> Adenosyl cobyrinate hexaamide + 4 L-Glutamate + 4 Orthophosphate + 4 ADP (R05225, EC 6.3.5.10). Catalysed by adenosylcobyric acid synthase: RI196_06650, RI196_07745.
(3) Adenosyl cobyrinate hexaamide => Adenosyl cobinamide. ATP + Adenosyl cobyrinate hexaamide + (R)-1-Aminopropan-2-ol <=> ADP + Orthophosphate + Adenosyl cobinamide (R07302, EC 6.3.1.10). Catalysed by adenosylcobinamide-phosphate synthase: cbiB (RI196_06635).
(4) Adenosyl cobinamide => Adenosyl cobinamide phosphate. Adenosyl cobinamide + ATP <=> Adenosyl cobinamide phosphate + ADP (R05221, EC 2.7.1.156). Catalysed by adenosylcobinamide kinase / adenosylcobinamide-phosphate guanylyltransferase: RI196_06645. Alternatively: Adenosyl cobinamide + GTP <=> Adenosyl cobinamide phosphate + GDP (R06558, EC 2.7.1.156). Catalysed by adenosylcobinamide kinase / adenosylcobinamide-phosphate guanylyltransferase: RI196_06645.
* Alternative to steps 3-4: Adenosyl cobyrinate hexaamide => Adenosyl cobinamide phosphate. Adenosyl cobyrinate hexaamide + D-1-Aminopropan-2-ol O-phosphate + ATP <=> Adenosyl cobinamide phosphate + ADP + Orthophosphate (R06529, EC 6.3.1.10). Catalysed by adenosylcobinamide-phosphate synthase: cbiB.
(5) Adenosyl cobinamide phosphate => Adenosine-GDP-cobinamide. Adenosyl cobinamide phosphate + GTP <=> Adenosine-GDP-cobinamide + Diphosphate (R05222, EC 2.7.7.62). Catalysed by adenosylcobinamide kinase / adenosylcobinamide-phosphate guanylyltransferase: RI196_06645.
(6) New starting compound: Dimethylbenzimidazole => N1-(5-Phospho-alpha-D-ribosyl)-5,6-dimethylbenzimidazole. Reaction R04148. No gene is listed for this step.
(7) N1-(5-Phospho-alpha-D-ribosyl)-5,6-dimethylbenzimidazole => alpha-Ribazole. N1-(5-Phospho-alpha-D-ribosyl)-5,6-dimethylbenzimidazole + H2O <=> alpha-Ribazole + Orthophosphate (R04594, EC 3.1.3.73). Catalysed by alpha-ribazole phosphatase: RI196_06660.
(8) Adenosine-GDP-cobinamide + alpha-Ribazole => Cobamide coenzyme. Cobamide coenzyme + GMP <=> Adenosine-GDP-cobinamide + alpha-Ribazole (R05223, EC 2.7.8.26). Catalysed by adenosylcobinamide-GDP ribazoletransferase: cobS (RI196_06655).

## Reaction sequence 14
(1) Chorismate <=> Isochorismate (R01717, EC 5.4.4.2). Catalysed by menaquinone-specific isochorismate synthase: RI196_04760.

Name of this pathway: Biosynthesis of cofactors - Aeribacillus composti
KEGG pathway acop01240
Class: Pathway map
